Chloroalkane and chloroalkene degradation in Legionella steelei
Subsystem of 947033.5 (emmamglass/ProbioticsAndWomensHealth), a genome-scale metabolic model of Legionella steelei. It holds 9 reactions and 18 genes.
The model file names no subsystems; reactions are grouped by the subsystem or pathway that their identifiers have in BiGG, VMH, KEGG or MetaCyc, so a group may be only a fragment of its pathway.
Gene identifiers with a prefix, such as capr:EQM14_11955, appear to be sequence matches in KEGG and can belong to other species.

1. Reduced Ferredoxin:Acetylene Oxidoreductase (Atp-Hydrolysing), EC 1.18.6.1
   Ethyne + H2O + ATP + H+ + Reducedferredoxin ⇌ Ethylene + ADP + Phosphate + Oxidizedferredoxin  (cytosol)
   Genes: capr:EQM14_11955

2. Formaldehyde dehydrogenase, EC 1.2.1.46
   H2O + NAD + Formaldehyde ⇌ NADH + Formate + 2 H+  (cytosol)
   Genes: tsa:AciPR4_2716

3. cis-1,3-Dichloropropene chlorohydrolase, EC 3.8.1.5
   cis-1,3-Dichloropropene + H2O ⇌ H+ + Cl- + cis-3-Chloro-2-propene-1-ol  (cytosol)
   Genes: ome:OLMES_3894 or dia:Dtpsy_1592 or pbut:DTO10_25255

4. 1,2-Dichloroethane halidohydrolase, EC 3.8.1.5
   Dutch liquid + H2O ⇌ 2-Chloroethanol + H+ + Cl-  (cytosol)
   Genes: ome:OLMES_3894 or dia:Dtpsy_1592 or pbut:DTO10_25255

5. trans-1,3-Dichloropropene chlorohydrolase, EC 3.8.1.5
   trans-1,3-Dichloropropene + H2O ⇌ trans-3-Chloro-2-propene-1-ol + H+ + Cl-  (cytosol)
   Genes: ome:OLMES_3894 or dia:Dtpsy_1592 or pbut:DTO10_25255

6. 2-Chloroethanol:Cytochrome C Oxidoreductase, EC 1.1.2.8
   Pyrroloquinoline-quinone + 2-Chloroethanol → 2-Chloroethanal + PQQH2  (cytosol)
   Genes: sphr:BSY17_4000

7. Chloroacetaldehyde:NAD+ oxidoreductase, EC 1.2.1.-, 1.2.1.3
   2-Chloroethanal + H2O + NAD ⇌ Chloroacetic acid + NADH + 2 H+  (cytosol)
   Genes: sld:T261_0279 or lcj:NCTC11976_03022 or lcj:NCTC11976_02015 or six:BSY16_73

8. cis-3-Chloro-2-propene-1-ol:NAD+ oxidoreductase, EC 1.1.1.1
   cis-3-Chloro-2-propene-1-ol + NAD ⇌ cis-3-Chloroallyl aldehyde + NADH + H+  (cytosol)
   Genes: rpc:RPC_2974 or zpr:ZPR_1705 or lcj:NCTC11976_02215 or ret:RHE_CH02884 or lcj:NCTC11976_03006 or std:SPPN_10495 or esi:Exig_1536 or hya:HY04AAS1_1631

9. rxn06890, EC 1.2.1.3
   H2O + cis-3-Chloroallyl aldehyde → cis-3-Chloroacrylic acid + 3 H+  (cytosol)
   Genes: sld:T261_0279 or lcj:NCTC11976_03022 or lcj:NCTC11976_02015 or six:BSY16_73

Genes: rpc:RPC_2974, zpr:ZPR_1705, lcj:NCTC11976_02215, ret:RHE_CH02884, lcj:NCTC11976_03006, std:SPPN_10495, esi:Exig_1536, hya:HY04AAS1_1631, capr:EQM14_11955, tsa:AciPR4_2716, ome:OLMES_3894, dia:Dtpsy_1592, pbut:DTO10_25255, sld:T261_0279, lcj:NCTC11976_03022, lcj:NCTC11976_02015, six:BSY16_73, sphr:BSY17_4000